AGORA2 Moraxella catarrhalis 7169: Lysine metabolism
Organism: Moraxella catarrhalis 7169
13 reactions and 15 genes.
Reactions are grouped by the subsystem they have in other AGORA2 strains.

- N2-Acetyl-L-aminoadipyl-delta-phosphate + NADPH -> N2-Acetyl-L-aminoadipate semialdehyde + NADP+ + phosphate in the cytoplasm. Lysine biosynthesis AAA pathway 2/AcetylCoA to Lysine, encoded by WP_003660239.1 or E9G_RS07310. MetaNetX MNXR22677.
- H2O + Lysopine + NADP+ <-> H+ + L-lysine + NADPH + Pyruvate in the cytoplasm. N2-(D-1-carboxylethyl)-L-lysine:NADP+ oxidoreductase (L-lysine-forming), encoded by proC or E9G_RS00925.
- L-lysine <-> (3S)-3,6-Diaminohexanoate in the cytoplasm. Lysine 2,3-aminomutase (EC 5.4.3.2), encoded by E9G_RS03395. MetaNetX MNXR3345.
- L-lysine <-> D-lysine in the cytoplasm. Lysine racemase, encoded by E9G_RS01820.
- L-Aspartate 4-semialdehyde + Pyruvate <-> 4-hydroxy-tetrahydrodipicolinate + H2O + H+ in the cytoplasm. 4-hydroxy-tetrahydrodipicolinate synthase, encoded by 857581.3.543.peg.
- 4-hydroxy-tetrahydrodipicolinate + H+ + NADH <-> H2O + NAD+ + 2,3,4,5-Tetrahydrodipicolinate in the cytoplasm. 4-hydroxy-tetrahydrodipicolinate reductase, encoded by 857581.3.347.peg.
- H2O + Succinyl-CoA + 2,3,4,5-Tetrahydrodipicolinate -> CoA + N-Succinyl-2-L-amino-6-oxoheptanedioate in the cytoplasm. tetrahydrodipicolinate succinylase (EC 2.3.1.117), encoded by 857581.3.628.peg. MetaNetX MNXR5036.
- H2O + N6-Acetyl-LL-2,6-diaminoheptanedioate <-> LL-2,6-Diaminoheptanedioate + Acetate in the cytoplasm. N-acetyl-L,L-diaminopimelate deacetylase (EC 3.5.1.47), encoded by 857581.3.40_17.peg. MetaNetX MNXR6536.
- meso-2,6-Diaminoheptanedioate + H+ -> CO2 + L-lysine in the cytoplasm. diaminopimelate decarboxylase (EC 4.1.1.20), encoded by E9G_RS00215 or lysA. MetaNetX MNXR1430.
- S-Adenosyl-L-methionine + Peptidyl-L-lysine -> Protein N6-Methyl-L-Lysine + S-Adenosyl-L-homocysteine in the cytoplasm. HMR 6975 (EC 2.1.1.43), encoded by E9G_RS08425. Rhea 51739; KEGG R03875.
- Protein N6-Methyl-L-Lysine + S-Adenosyl-L-methionine -> Protein N6,N6-dimethyl-L-lysine + S-Adenosyl-L-homocysteine in the cytoplasm. S-Adenosyl-L-Methionine:Cytochrome-C-L-Lysine N6-Methyltransferase (EC 2.1.1.43), encoded by E9G_RS08425. Rhea 54199; KEGG R04866.
- H2O + NAD+ + L-saccharopinate(1-) <-> L-allysine + L-glutamate + H+ + NADH in the cytoplasm. N6-(L-1,3-Dicarboxypropyl)-L-lysine:NAD+ oxidoreductase, encoded by WP_003659738.1. MetaNetX MNXR70279.
- H2O + N-Succinyl-LL-2,6-diaminoheptanedioate -> LL-2,6-Diaminoheptanedioate + Succinate in the cytoplasm. succinyl-diaminopimelate desuccinylase (EC 3.5.1.18), encoded by 857581.3.600.peg. MetaNetX MNXR4792.

Genes: 857581.3.347.peg, 857581.3.543.peg, WP_003660239.1, E9G_RS07310, proC, E9G_RS00925, 857581.3.40_17.peg, E9G_RS00215, lysA, E9G_RS08425, E9G_RS03395, E9G_RS01820, WP_003659738.1, 857581.3.600.peg, 857581.3.628.peg